Folate metabolism in Staphylococcus aureus M1320
Subsystem of AGORA2 Staphylococcus aureus M1320, a genome-scale metabolic model of Staphylococcus aureus M1320, version 2.01. It holds 24 reactions and 18 genes.

reaction | equation | compartment | EC | gene rule | PMID
4-amino-4-deoxychorismate synthase | chorismate + L-glutamine => 4-amino-4-deoxychorismate + L-glutamate | cytosol | 2.6.1.85 | 1158486.3.232_21.peg or 1158486.3.233_22.peg or 1158486.3.234_22.peg | -
4-aminobenzoate synthase | 4-amino-4-deoxychorismate => 4-Aminobenzoate + H+ + Pyruvate | cytosol | 4.1.3.38 | 1158486.3.233_22.peg or 1158486.3.234_22.peg | -
dihydropteroate synthase | 2-Amino-4-hydroxy-6-hydroxymethyl-7,8-dihydropteridine + 4-Aminobenzoate => Dihydropteroate + H2O | cytosol | 2.5.1.15 | U7Q_RS04205 | -
dihydrofolate synthase | ATP + Dihydropteroate + L-glutamate => ADP + 7,8-Dihydrofolate + H+ + phosphate | cytosol | 6.3.2.12 | 1158486.3.1152_11_19.peg | -
dihydrofolate reductase | 7,8-Dihydrofolate + NADP+ <=> Folate + NADPH | cytosol | 1.5.1.3 | U7Q_RS08665 | -
Dihydrofolate Reductase | 7,8-Dihydrofolate + H+ + NADPH <=> NADP+ + 5,6,7,8-Tetrahydrofolate | cytosol | 1.5.1.3 | 1158486.3.915_12.peg | -
TetrahydrofolateL-glutamate gamma-ligase (ADP-forming) | ATP + L-glutamate + 5,6,7,8-Tetrahydrofolate => ADP + H+ + phosphate + Tetrahydrofolyl-[Glu](2) | cytosol | 6.3.2.17 | 1158486.3.1152_11_19.peg | -
Formate-Tetrahydrofolate Ligase | ATP + Formate + 5,6,7,8-Tetrahydrofolate => 10-Formyltetrahydrofolate + ADP + phosphate | cytosol | 6.3.2.17 | U7Q_RS10140 | -
Folylpolyglutamate Synthetase (10Fthf) | 10-Formyltetrahydrofolate + ATP + 4 L-glutamate => 10-formyltetrahydrofolate-[Glu](5) + ADP + 3 H2O + H+ + phosphate | cytosol | 6.3.2.17 | U7Q_RS09805 and U7Q_RS09805 | -
Methenyltetrahydrofolate Cyclohydrolase | H2O + 5,10-Methenyltetrahydrofolate <=> 10-Formyltetrahydrofolate + H+ | cytosol | 3.5.4.9 | U7Q_RS10140 or (U7Q_RS06865 and U7Q_RS06865) | -
dihydropteroate synthase | 2-Amino-4-hydroxy-6-hydroxymethyl-7,8-dihydropteridine diphosphate + 4-Aminobenzoate => Dihydropteroate + Diphosphate | cytosol | 2.5.1.15 | 1158486.3.35.peg | -
alkaline phosphatase (Dihydroneopterin) | 7,8-dihydroneopterin 3-triphosphate(4-) + 3 H2O => Dihydroneopterin + 2 H+ + 3 phosphate | cytosol | 3.1.3.1 | U7Q_RS14830 | -
dihydroneopterin aldolase | Dihydroneopterin => 2-Amino-4-hydroxy-6-hydroxymethyl-7,8-dihydropteridine + glycolaldehyde | cytosol | 4.1.2.25 | 1158486.3.36_7.peg | -
2-amino-4-hydroxy-6-hydroxymethyldihydropteridine diphosphokinase | 2-Amino-4-hydroxy-6-hydroxymethyl-7,8-dihydropteridine + ATP => 2-Amino-4-hydroxy-6-hydroxymethyl-7,8-dihydropteridine diphosphate + AMP + H+ | cytosol | 2.7.6.3 | 1158486.3.37.peg | -
Meso-diaminopimelate D-dehydrogenase | meso-2,6-Diaminoheptanedioate + H2O + NADP+ <=> H+ + L-2-Amino-6-oxopimelate + NADPH + Ammonium | cytosol | 1.4.1.16 | 1158486.3.890.peg | -
Dihydroneopterin triphosphate pyrophosphatase | 7,8-dihydroneopterin 3-triphosphate(4-) + H2O => Dihydroneopterin monophosphate + H+ + Diphosphate | cytosol | 3.6.1.- | - | -
Dihydroneopterin monophosphate dephosphorylase | Dihydroneopterin monophosphate + H2O => Dihydroneopterin + phosphate | cytosol | 3.6.1.- | - | -
5-Formethyltetrahydrofolate Cyclo-Ligase | 5-formyltetrahydrofolate(2-) + ATP => ADP + 5,10-Methenyltetrahydrofolate + phosphate | cytosol | 6.3.3.2 | U7Q_RS09260 | -
Methylenetetrahydrofolate Dehydrogenase (NADP) | 5,10-Methylenetetrahydrofolate + NADP+ <=> 5,10-Methenyltetrahydrofolate + NADPH | cytosol | 1.5.1.5 | U7Q_RS06865 and U7Q_RS06865 | -
methylenetetrahydrofolate reductase NADPH2 | 5-Methyltetrahydrofolate + NADP+ <=> 2 H+ + 5,10-Methylenetetrahydrofolate + NADPH | cytosol | 1.5.1.20 | U7Q_RS16950 | -
GTP 7, 8-8, 9-Dihydrolase | GTP + H2O => Formamidopyrimidine nucleoside triphosphate | cytosol | 3.5.4.16 | U7Q_RS04530 | -
Formamidopyrimidine Nucleoside Triphosphate 7, 8-8, 9-Dihydrolase | Formamidopyrimidine nucleoside triphosphate + H2O => 2,5-Diaminopyrimidine nucleoside triphosphate + Formate + H+ | cytosol | 3.5.4.16 | U7Q_RS04530 | -
GTP 7, 8-8, 9-Dihydrolase | 2,5-Diaminopyrimidine nucleoside triphosphate => 2,5-Diamino-6-(5-triphosphoryl-3,4-trihydroxy-2-oxopentyl)- amino-4-oxopyrimidine | cytosol | 3.5.4.16 | U7Q_RS04530 | -
2-Amino-4-Hydroxy-6- (Erythro-1, 2, 3-Trihydroxypropyl) Dihydropteridine Triphosphate 7, 8-8, 9-Dihydrolase | 7,8-dihydroneopterin 3-triphosphate(4-) + H2O => 2,5-Diamino-6-(5-triphosphoryl-3,4-trihydroxy-2-oxopentyl)- amino-4-oxopyrimidine | cytosol | 3.5.4.16 | U7Q_RS04530 | -

Genes: 1158486.3.233_22.peg, 1158486.3.234_22.peg, 1158486.3.232_21.peg, U7Q_RS14830, 1158486.3.890.peg, U7Q_RS08665, 1158486.3.915_12.peg, 1158486.3.1152_11_19.peg, 1158486.3.36_7.peg, U7Q_RS04205, 1158486.3.35.peg, U7Q_RS09805, U7Q_RS09260, U7Q_RS10140, 1158486.3.37.peg, U7Q_RS16950, U7Q_RS06865, U7Q_RS04530